AGORA 1.03 Prevotella veroralis DSM 19559: Vitamin B2 metabolism
Organism: Prevotella veroralis DSM 19559
14 reactions and 16 genes.

1. 3,4-Dihydroxy-2-butanone-4-phosphate synthase, EC 4.1.99.12
   D-ribulose 5-phosphate(2-) → 3,4-dihydroxy-2-butanone 4-phosphate + Formate + H+  (cytosol)
   Genes: 1122993.3.peg.1694 or 1122993.3.peg.1994

2. riboflavin synthase, EC 2.5.1.78, 2.5.1.9
   4-(1-D-Ribitylamino)-5-aminouracil + 3,4-dihydroxy-2-butanone 4-phosphate → 6,7-Dimethyl-8-(1-D-ribityl)lumazine + 2 H2O + phosphate  (cytosol)
   Genes: 1122993.3.peg.167

3. riboflavin synthase, EC 2.5.1.9
   2 6,7-Dimethyl-8-(1-D-ribityl)lumazine → 4-(1-D-Ribitylamino)-5-aminouracil + Riboflavin  (cytosol)
   Genes: 1122993.3.peg.1871

4. flavin reductase (NAD), EC 1.5.1.36, 1.5.1.41
   H+ + NADH + Riboflavin → NAD+ + Reduced riboflavin  (cytosol)
   Genes: g.29670.CDS.2122

5. Riboflavin Kinase, EC 2.7.1.26
   ATP + Riboflavin → ADP + FMN + H+  (cytosol)
   Genes: 1122993.3.peg.1265

6. FMN Adenylyltransferase, EC 2.7.7.2
   ATP + FMN + H+ → FAD + Diphosphate  (cytosol)
   Genes: 1122993.3.peg.1265

7. GTP cyclohydrolase II
   GTP + 3 H2O → 2,5-Diamino-6-hydroxy-4-(5-phosphoribosylamino)-pyrimidine + Formate + 2 H+ + Diphosphate  (cytosol)
   Genes: g.29670.CDS.2162 or g.29670.CDS.1372

8. diaminohydroxyphosphoribosylaminopyrimidine deaminase
   2,5-Diamino-6-hydroxy-4-(5-phosphoribosylamino)-pyrimidine + H2O + H+ → 5-Amino-6-(5-phosphoribosylamino)uracil + Ammonium  (cytosol)
   Genes: (g.29670.CDS.528 and g.29670.CDS.528) or g.29670.CDS.1178

9. 5-amino-6-(5-phosphoribosylamino)uracil reductase, EC 1.1.1.193
   5-Amino-6-(5-phosphoribosylamino)uracil + H+ + NADPH → 5-Amino-6-(5-phosphoribitylamino)uracil + NADP+  (cytosol)
   Genes: 1122993.3.peg.781

10. pyrimidine phosphatase, EC 3.1.3.-, 3.1.3.104
   5-Amino-6-(5-phosphoribitylamino)uracil + H2O → 4-(1-D-Ribitylamino)-5-aminouracil + phosphate  (cytosol)
   Genes: unknown gene

11. GTP cyclohydrolase II (25drapp), EC 3.5.4.25
   GTP + 3 H2O → 2,5-Diamino-6-(ribosylamino)-4-(3H)-pyrimidinone 5-phosphate + Formate + 2 H+ + Diphosphate  (cytosol)
   Genes: 1122993.3.peg.1694 or 1122993.3.peg.1994

12. diaminohydroxyphosphoribosylaminopryrimidine deaminase (25drapp), EC 3.5.4.26
   2,5-Diamino-6-(ribosylamino)-4-(3H)-pyrimidinone 5-phosphate + H2O + H+ → 5-Amino-6-(5-phosphoribosylamino)uracil + Ammonium  (cytosol)
   Genes: 1122993.3.peg.781

13. GTP diphosphokinase, EC 2.7.6.5
   ATP + GTP → AMP + Guanosine 3-diphosphate 5-triphosphate + H+  (cytosol)
   Genes: g.29670.CDS.2217 or g.29670.CDS.949

14. 5-Nucleotidase (dTMP), EC 3.1.3.35, 3.1.3.5, 3.1.3.89
   H2O + NMN → phosphate + N-Ribosylnicotinamide  (cytosol)
   Genes: g.29670.CDS.1112 or g.29670.CDS.1956 or g.29670.CDS.995

Genes: 1122993.3.peg.781, 1122993.3.peg.1694, 1122993.3.peg.1994, g.29670.CDS.528, g.29670.CDS.1178, g.29670.CDS.2122, 1122993.3.peg.1265, g.29670.CDS.2162, g.29670.CDS.1372, g.29670.CDS.2217, g.29670.CDS.949, g.29670.CDS.1112, g.29670.CDS.1956, g.29670.CDS.995, 1122993.3.peg.167, 1122993.3.peg.1871